AGORA2 Erysipelotrichaceae nov ERR1022333: Vitamin B2 metabolism
Organism: Erysipelotrichaceae nov ERR1022333
3 reactions and 4 genes.

1. GTP diphosphokinase, EC 2.7.6.5
   ATP + GTP → AMP + Guanosine 3-diphosphate 5-triphosphate + proton  (cytosol)
   Genes: ERR1022333.contigs.RAST.CDS.2770 or (ERR1022333.contigs.RAST.CDS.2446 or ERR1022333.contigs.RAST.CDS.925)
   MetaNetX MNXR69192

2. Riboflavin Kinase, EC 2.7.1.26
   ATP + Riboflavin → ADP + FMN + proton  (cytosol)
   Genes: ERR1022333.contigs.RAST.CDS.2381 and ERR1022333.contigs.RAST.CDS.2381
   KEGG R00549; MetaNetX MNXR103429

3. FMN Adenylyltransferase, EC 2.7.7.2
   ATP + FMN + proton → Flavin adenine dinucleotide oxidized + Diphosphate  (cytosol)
   Genes: ERR1022333.contigs.RAST.CDS.2381 and ERR1022333.contigs.RAST.CDS.2381
   Rhea 17240; KEGG R00161; MetaNetX MNXR95501